One subsystem of Phycisphaera-mikurensis (paromita98/RECONSTRUCTION-OF-GENOME-SCALE-METABOLIC-MODEL), a genome-scale metabolic model of Phycisphaera mikurensis: 4 reactions and 1 gene.

reaction | equation | compartment | EC | gene rule | PMID
spermidine:NAD+ oxidoreductase | 2 H+ + NADH + Dehydrospermidine -> NAD + Spermidine | cytosol | 2.5.1.46, 1.1.1.249 | NC_017080_1_237388_238260 | -
Spermidine:eIF5A-lysine 4-aminobutyltransferase (propane-1,3-diamine-forming) | Spermidine + [enzyme]-lysine <-> H+ + 1,3-Propanediamine + [eIF5A-precursor]-deoxyhypusine | cytosol | 2.5.1.46, 1.1.1.249 | NC_017080_1_237388_238260 | -
dehydrospermidine:[enzyme]-lysine N-4-aminobutylidenetransferase | [enzyme]-lysine + Dehydrospermidine <-> 1,3-Propanediamine + N-(4-Aminobutylidene)-[enzyme]-lysine | cytosol | 2.5.1.46, 1.1.1.249 | NC_017080_1_237388_238260 | -
[eIF5A-precursor]-deoxyhypusine:NAD+ oxidoreductase | H+ + NADH + N-(4-Aminobutylidene)-[enzyme]-lysine -> NAD + [eIF5A-precursor]-deoxyhypusine | cytosol | 2.5.1.46, 1.1.1.249 | NC_017080_1_237388_238260 | -

Subsystem: hypusine biosynthesis